One subsystem of Stanieria-Cyanosphaera (paromita98/RECONSTRUCTION-OF-GENOME-SCALE-METABOLIC-MODEL), a genome-scale metabolic model of Stanieria cyanosphaera: 7 reactions and 1 gene.

- H2O + GTP => 2 H+ + Formate + 7,8-Dihydroneopterin 3'-triphosphate in the cytosol. GTP 7,8-8,9-dihydrolase (EC 3.5.4.16), encoded by NC_019748_1_4242135_4242677.
- H2O + Formamidopyrimidine nucleoside triphosphate <=> H+ + Formate + 2,5-Diaminopyrimidine nucleoside triphosphate in the cytosol. formamidopyrimidine nucleoside triphosphate amidohydrolase (EC 3.5.4.16), encoded by NC_019748_1_4242135_4242677.
- 2,5-Diaminopyrimidine nucleoside triphosphate <=> 2,5-Diamino-6-(5'-triphosphoryl-3',4'-trihydroxy-2'-oxopentyl)- amino-4-oxopyrimidine in the cytosol. 2,5-Diaminopyrimidine nucleoside triphosphate mutase (EC 3.5.4.16), encoded by NC_019748_1_4242135_4242677.
- 2,5-Diamino-6-(5'-triphosphoryl-3',4'-trihydroxy-2'-oxopentyl)- amino-4-oxopyrimidine => H2O + 7,8-Dihydroneopterin 3'-triphosphate in the cytosol. 2-Amino-4-hydroxy-6-(erythro-1,2,3-trihydroxypropyl) dihydropteridine triphosphate hydrolase (EC 3.5.4.16), encoded by NC_019748_1_4242135_4242677.
- H2O + GTP => H+ + Formamidopyrimidine nucleoside triphosphate in the cytosol. GTP 8,9-hydrolase (EC 3.5.4.16), encoded by NC_019748_1_4242135_4242677.
- ATP + 6-hydroxymethyl dihydropterin => H+ + AMP + 2-Amino-4-hydroxy-6-hydroxymethyl-7-8-dihydropteridinediphosphate in the cytosol. ATP:2-amino-4-hydroxy-6-hydroxymethyl-7,8-dihydropteridine 6'-pyrophosphotransferase (EC 2.7.6.3), no gene assigned.
- ATP + 2-amino-6-[1-hydroxyethyl]-7-methyl-7,8-dihydropterin => 2 H+ + AMP + [1-(2-amino-7-methyl-4-oxo-7,8-dihydro-3H-pteridin-6-yl)]ethyl diphosphate in the cytosol. 2-amino-4-hydroxy-6-hydroxymethyldihydropteridine diphosphokinase (EC 2.7.6.3), no gene assigned.

Subsystem: 6-hydroxymethyl-dihydropterin diphosphate biosynthesis IV (Plasmodium)